Psychrobacter_sp__A36_bc80__testmultiplegenomes_RAST_fbamodel_SEED_model (TheMEMOLab/SalmonMicrobialGenomeAtlas_SMGA): molybdenum cofactor biosynthesis
Organism: Psychrobacter sp.
5 reactions and 5 genes.
The model file names no subsystems; reactions are grouped by the subsystem or pathway that their identifiers have in BiGG, VMH, KEGG or MetaCyc, so a group may be only a fragment of its pathway.

1. adenylyltransferase and sulfurtransferase MOCS3 (rxn21729_c0), EC 2.7.7.80
   PPi + Carboxyadenylated-MPT-synthases → ATP + MPT Synthases  (cytosol_0)
   Genes: Psychrobacter_sp._A36_bc80__testmultiplegenomes.RAST.CDS.2334

2. thiocarboxylated molybdopterin synthase cyclic pyranopterin monophosphate sulfurtransferase (rxn24830_c0), EC 2.8.1.12
   Molybdopterin + 2 MPT Synthases → H2O + 8-amino-2,12,12-trihydroxy-4,4a,5a,6,9,10,11,11a,12,12a-decahydro-[1,3,2]dioxaphosphinino[4',5':5,6]pyrano[3,2-g]pteridine 2-oxide + 2 Thiocarboxylated-MPT-synthases  (cytosol_0)
   Genes: Psychrobacter_sp._A36_bc80__testmultiplegenomes.RAST.CDS.1826

3. rxn45996_c0, EC 4.6.1.17
   H2O + (8S)-3',8-cyclo-7,8-dihydroguanosine 5'-triphosphate ⇌ PPi + 8-amino-2,12,12-trihydroxy-4,4a,5a,6,9,10,11,11a,12,12a-decahydro-[1,3,2]dioxaphosphinino[4',5':5,6]pyrano[3,2-g]pteridine 2-oxide  (cytosol_0)
   Genes: Psychrobacter_sp._A36_bc80__testmultiplegenomes.RAST.CDS.1824

4. rxn45425_c0, EC 4.1.99.22
   S-Adenosyl-L-methionine + GTP + A(H2) ⇌ L-Methionine + H+ + 5'-Deoxyadenosine + an oxidized electron carrier + (8S)-3',8-cyclo-7,8-dihydroguanosine 5'-triphosphate  (cytosol_0)
   Genes: Psychrobacter_sp._A36_bc80__testmultiplegenomes.RAST.CDS.1821

5. adenylyl molybdopterin molybdate molybdate transferase AMP forming (rxn16583_c0), EC 2.10.1.1
   H+ + Molybdate + 5'-O-{[({[(5aR,8R,9aR)-2-amino-4-oxo-6-sulfanyl-7-sulfido-3,5,5a,8,9a,10-hexahydro-4H-pyrano[3,2-g]pteridin-8-yl]methoxy}phosphinato)oxy]phosphinato}adenosine → H2O + AMP + Mo-molybdopterin  (cytosol_0)
   Genes: Psychrobacter_sp._A36_bc80__testmultiplegenomes.RAST.CDS.1820